AGORA2 Acinetobacter baumannii Canada BC1: Tryptophan metabolism
Organism: Acinetobacter baumannii Canada BC1
11 reactions and 20 genes.

1. Acetyl Coenzyme A C-Acetyltransferase, EC 2.3.1.9
   2 Acetyl-CoA <-> Acetoacetyl-CoA + CoA  (cytosol)
   Genes: (ACINCANBC1_RS14240 or ACINCANBC1_RS14285 or ACINCANBC1_RS16515 or ACINCANBC1_RS18490 or ACINCANBC1_RS17810) or (ACINCANBC1_RS19045 or ACINCANBC1_RS10735 or ACINCANBC1_RS17810 or ACINCANBC1_RS14285 or ACINCANBC1_RS14240 or ACINCANBC1_RS18490 or ACINCANBC1_RS16515)

2. anthranilate synthase, EC 4.1.3.27
   chorismate + L-glutamine -> anthranilate + L-glutamate + H+ + Pyruvate  (cytosol)
   Genes: 903924.3.1789_2.peg or 903924.3.682_1.peg

3. anthranilate phosphoribosyltransferase, EC 2.4.2.18
   anthranilate + 5-Phospho-alpha-D-ribose 1-diphosphate -> Diphosphate + N-(5-Phospho-D-ribosyl)anthranilate  (cytosol)
   Genes: 903924.3.1792_5.peg

4. phosphoribosylanthranilate isomerase, EC 5.3.1.24
   N-(5-Phospho-D-ribosyl)anthranilate <-> 1-(2-Carboxyphenylamino)-1-deoxy-D-ribulose 5-phosphate  (cytosol)
   Genes: 903924.3.1934_6.peg

5. indole-3-glycerol-phosphate synthase, EC 4.1.1.48
   1-(2-Carboxyphenylamino)-1-deoxy-D-ribulose 5-phosphate + H+ -> C-(3-Indolyl)-glycerol 3-phosphate + CO2 + H2O  (cytosol)
   Genes: 903924.3.1793_9.peg

6. tryptophan synthase (indoleglycerol phosphate), EC 4.2.1.20
   C-(3-Indolyl)-glycerol 3-phosphate + L-serine -> Glyceraldehyde 3-phosphate + H2O + L-tryptophan  (cytosol)
   Genes: 903924.3.1928_10.peg or 903924.3.1933_11.peg

7. (1S,2R)-1-C-(indol-3-yl)glycerol 3-phosphate, EC 4.2.1.20
   C-(3-Indolyl)-glycerol 3-phosphate <-> Glyceraldehyde 3-phosphate + Indole  (cytosol)
   Genes: ACINCANBC1_RS14365 and ACINCANBC1_RS14390

8. tryptophan synthase (indole), EC 4.2.1.122, 4.2.1.20
   Indole + L-serine -> H2O + L-tryptophan  (cytosol)
   Genes: ACINCANBC1_RS14390 and ACINCANBC1_RS14365

9. anthranilate synthase 2, EC 4.1.3.27
   chorismate + Ammonium -> anthranilate + H2O + H+ + Pyruvate  (cytosol)
   Genes: ACINCANBC1_RS08305 and ACINCANBC1_RS13675

10. N-Formyl-L-Kynurenine Amidohydrolase, EC 3.5.1.9
   N-formyl-L-kynurenine + H2O -> L-kynurenine + Formate + H+  (cytosol)
   Genes: ACINCANBC1_RS17405

11. 3-Hydroxy-L-Kynurenine Hydrolase, EC 3.7.1.3
   H2O + 3-hydroxy-L-kynurenine -> 3-hydroxyanthranilate + L-alanine  (cytosol)
   Genes: ACINCANBC1_RS17415

Genes: ACINCANBC1_RS14240, ACINCANBC1_RS14285, ACINCANBC1_RS16515, ACINCANBC1_RS18490, ACINCANBC1_RS17810, ACINCANBC1_RS19045, ACINCANBC1_RS10735, 903924.3.1792_5.peg, 903924.3.1789_2.peg, 903924.3.682_1.peg, ACINCANBC1_RS08305, ACINCANBC1_RS13675, ACINCANBC1_RS17405, ACINCANBC1_RS17415, 903924.3.1793_9.peg, 903924.3.1934_6.peg, 903924.3.1928_10.peg, 903924.3.1933_11.peg, ACINCANBC1_RS14390, ACINCANBC1_RS14365